superpathway of purines degradation in plants in an organism or community that the file does not name
Subsystem of soybeangeorge (diCenzo-Lab/011_2023_Soybean_FBA), a genome-scale metabolic model of an organism or community that the file does not name. It holds 11 reactions and 29 genes.
The model file names no subsystems; reactions are grouped by the subsystem or pathway that their identifiers have in BiGG, VMH, KEGG or MetaCyc, so a group may be only a fragment of its pathway.

1. AMP aminohydrolase
   H+ + H2O + AMP → ammonium + IMP  (cytosol)
   Genes: GN7V-42770 or GN7V-43779 or GN7V-50643 or GN7V-56224 or GN7V-56329 or GN7V-59325 or GN7V-60614

2. IMP 5'-nucleotidase
   H2O + IMP → phosphate + inosine  (cytosol)
   Genes: GN7V-60417 or GN7V-48929

3. Inosine ribohydrolase
   H2O + inosine → D-ribofuranose + hypoxanthine  (cytosol)
   Genes: GN7V-57682 or GN7V-61839 or GN7V-53225 or GN7V-50560 or GN7V-64774 or GN7V-65024 or GN7V-65871 or GN7V-65959 or GN7V-66047 or GN7V-67265

4. GMP 5'-nucleotidase
   H2O + GMP → phosphate + guanosine  (cytosol)
   Genes: GN7V-60417 or GN7V-48929

5. Guanosine aminohydrolase
   H+ + H2O + guanosine → ammonium + xanthosine  (cytosol)

6. Xanthosine ribohydrolase
   H2O + xanthosine → D-ribofuranose + xanthine  (cytosol)
   Genes: GN7V-61839 or GN7V-53225 or GN7V-65024

7. guanosine hydrolase
   H2O + guanosine → D-ribofuranose + guanine  (cytosol)

8. Urate:oxygen oxidoreductase
   H2O + oxygen + URATE x → 5-hydroxyisourate + hydrogen peroxide  (peroxisome)
   Genes: GN7V-67280 or GN7V-41047 or GN7V-52222

9. 5-Hydroxyisourate amidohydrolase
   H2O + 5-hydroxyisourate → H+ + 2-oxo-4-hydroxy-4-carboxy-5-ureidoimidazoline  (peroxisome)
   Genes: GN7V-57362 or GN7V-50726 or GN7V-51170 or GN7V-52127 or GN7V-55675 or GN7V-61315 or G-10283

10. rxn04456
   H+ + 2-oxo-4-hydroxy-4-carboxy-5-ureidoimidazoline → CARBON-DIOXIDE x + S-ALLANTOIN x  (peroxisome)
   Genes: GN7V-51170 or GN7V-52127

11. XMP-5'-nucleotidase
   H2O + XMP → phosphate + xanthosine  (cytosol)
   Genes: GN7V-60417 or GN7V-48929